One subsystem of 1407463.3 (emmamglass/Bacterial_Pathogens_GENRE_Database), a genome-scale metabolic model of Helicobacter pylori BM012S: 10 reactions and 3 genes.
The model file names no subsystems; reactions are grouped by the subsystem or pathway that their identifiers have in BiGG, VMH, KEGG or MetaCyc, so a group may be only a fragment of its pathway.
Gene identifiers with a prefix, such as heb:U063_1490, appear to be sequence matches in KEGG and can belong to other species.

reaction | equation | compartment | EC | gene rule | PMID
Valine Transaminase | L-Valine + 2-Oxoglutarate ⇌ 3-Methyl-2-oxobutanoate + L-Glutamate | cytosol | 2.6.1.42, 2.6.1.6 | heb:U063_1490 | -
Isoleucine Transaminase | L-Isoleucine + 2-Oxoglutarate ⇌ 3MOP + L-Glutamate | cytosol | 2.6.1.42 | heb:U063_1490 | -
BRANCHED-CHAINAMINOTRANSFERLEU-RXN | L-Leucine + 2-Oxoglutarate ⇌ 4MOP + L-Glutamate | cytosol | 2.6.1.42, 2.6.1.6, 2.6.1.67 | heb:U063_1490 | -
3-methyl-2-oxobutanoate dehydrogenase, 4-Methyl-2-oxopentanoate transforming | TPP + H+ + 4MOP ⇌ 3-Methyl-1-hydroxybutyl-TPP + CO2 | cytosol | 1.2.4.4 | vbs:EGM51_15505 | -
rxn07433 | Lipoamide + 3-Methyl-1-hydroxybutyl-TPP ⇌ S-(3-Methylbutanoyl)-dihydrolipoamide-E + TPP + H+ | cytosol | 1.2.4.4 | vbs:EGM51_15505 | -
rxn07435 | Lipoamide + 2-Methyl-1-hydroxybutyl-TPP ⇌ S-(2-Methylbutanoyl)-dihydrolipoamide-E + TPP + H+ | cytosol | 1.2.4.4 | vbs:EGM51_15505 | -
3-methyl-2-oxobutanoate dehydrogenase, 3-Methyl-2-oxopentanoate transforming | TPP + H+ + 3MOP ⇌ CO2 + 2-Methyl-1-hydroxybutyl-TPP | cytosol | 1.2.4.4 | vbs:EGM51_15505 | -
3-methyl-2-oxobutanoate dehydrogenase, 2-Methyl-1-hydroxypropyl-ThPP transforming | 2-Methyl-1-hydroxypropyl-TPP + Lipoamide ⇌ TPP + S-(2-Methylpropionyl)-dihydrolipoamide | cytosol | 1.2.4.4 | vbs:EGM51_15505 | -
3-methyl-2-oxobutanoate dehydrogenase | TPP + H+ + 3-Methyl-2-oxobutanoate ⇌ CO2 + 2-Methyl-1-hydroxypropyl-TPP | cytosol | 1.2.4.4 | vbs:EGM51_15505 | -
3-Hydroxy-2-methylpropanoate:NAD+ oxidoreductase | (2R)-3-hydroxy-2-methylpropanoate + NAD ⇌ (2S)-2-methyl-3-oxopropanoate + NADH + H+ | cytosol | 1.1.1.31, 1.1.1.35 | heb:U063_0945 | -

Genes: heb:U063_1490, vbs:EGM51_15505, heb:U063_0945

Subsystem: Valine, leucine and isoleucine degradation